Generated by homology with MetaCyc database (JunGeng/Microbiota-D3): Rubisco shunt
Organism: Streptococcus sp. C150
6 reactions and 5 genes.

1. enolase;phosphoglycerate enolase;phosphopyruvate hydratase, EC 4.2.1.11
   2-phospho-D-glycerate <=> phosphoenolpyruvate + H2O  (system)
   Genes: WP_002889001.1

2. pyruvate kinase, EC 2.7.1.40
   ADP + phosphoenolpyruvate + H+ => ATP + pyruvate  (system)
   Genes: WP_037608823.1

3. transketolase;D-fructose 6-phosphate:D-glyceraldehyde-3-phosphate glycolaldehydetransferase, EC 2.2.1.1
   D-erythrose 4-phosphate + D-xylulose 5-phosphate <=> beta-D-fructofuranose 6-phosphate + D-glyceraldehyde 3-phosphate  (system)
   Genes: WP_008533967.1

4. transketolase;sedoheptulose-7-phosphate:D-glyceraldehyde-3-phosphate glycoaldehyde transferase, EC 2.2.1.1
   Sedoheptulose7-phosphate + D-glyceraldehyde 3-phosphate <=> ribose-5-phosphate + D-xylulose 5-phosphate  (system)
   Genes: WP_008533967.1

5. ribose-5-phosphate isomerase;ribose-5-phosphate isomerase A;ribose 5-phosphate isomerase, EC 5.3.1.6
   ribose-5-phosphate <=> D-ribulose 5-phosphate  (system)
   Genes: WP_008534533.1

6. ribulose-phosphate 3-epimerase;ribulose phosphate 3-epimerase;pentose-5-phosphate 3-epimerase, EC 5.1.3.1
   D-ribulose 5-phosphate <=> D-xylulose 5-phosphate  (system)
   Genes: WP_002889333.1